NAD metabolism in Streptococcus agalactiae MRI Z1 038
Subsystem of AGORA2 Streptococcus agalactiae MRI Z1 038, a genome-scale metabolic model of Streptococcus agalactiae MRI Z1 038, version 2.01. It holds 15 reactions and 17 genes.

reaction | equation | compartment | EC | gene rule | PMID
NADK: NAD Kinase | ATP + Nicotinamide adenine dinucleotide -> ADP + proton + Nicotinamide adenine dinucleotide phosphate | cytosol | 2.7.1.23 | SAG0145_RS218550 | -
NADK2: NAD kinase (dTTP) | dTTP + Nicotinamide adenine dinucleotide -> dTDP + proton + Nicotinamide adenine dinucleotide phosphate | cytosol | 2.7.1.23 | SAG0145_RS218550 | -
NMNAT: nicotinamide-nucleotide adenylyltransferase | ATP + proton + NMN -> Nicotinamide adenine dinucleotide + Diphosphate | cytosol | 2.7.7.1, 2.7.7.18 | SAG0145_RS211540 | -
NMNPH: NMN phosphatase | ADP + proton + NMN -> ATP + N-Ribosylnicotinamide | cytosol | 3.1.3.2 | SAG0145_RS212115 | -
PNP: Purine-Nucleoside Phosphorylase | hydrogenphosphate + N-Ribosylnicotinamide <-> proton + Nicotinamide + alpha-D-Ribose 1-phosphate | cytosol | 2.4.2.-, 2.4.2.1 | (SAG0145_RS216255 or SAG0145_RS216265) or SAG0145_RS216255 or (WP_000173383.1 or deoD [WP_000022113.1]) | -
NNAM: nicotinamidase | Water + Nicotinamide -> Nicotinate + Ammonium | cytosol | 3.5.1.19 | SAG0145_RS211480 | -
NAPRT: NAPRTase | proton + Nicotinate + 5-Phospho-alpha-D-ribose 1-diphosphate -> Nicotinate D-ribonucleotide + Diphosphate | cytosol | 2.4.2.11 | QOR44_RS01680 [WP_000276183.1] or SAG0145_RS216595 | -
NNATr: Nicotinate-Nucleotide Adenylyltransferase | ATP + proton + Nicotinate D-ribonucleotide -> Deamino-NAD+ + Diphosphate | cytosol | 2.7.7.1, 2.7.7.18 | SAG0145_RS211540 or SAG0145_RS211540 | -
NADS1: NAD synthase (nh3) | ATP + Deamino-NAD+ + Ammonium -> AMP + proton + Nicotinamide adenine dinucleotide + Diphosphate | cytosol | 6.3.1.5, 6.3.5.1 | SAG0145_RS216590 or WP_001042263.1 | -
NADS2: NAD Synthase (Glutamine-Hydrolysing) | ATP + Deamino-NAD+ + L-glutamine + Water -> AMP + L-glutamate + proton + Nicotinamide adenine dinucleotide + Diphosphate | cytosol | 6.3.5.1 | WP_001042263.1 | -
NNDMBRT: Nicotinate-nucleotide dimethylbenzimidazole phosphoribosyltransferase | 5,6-Dimethylbenzimidazole + Nicotinate D-ribonucleotide -> N1-(5-Phospho-alpha-D-ribosyl)-5,6-dimethylbenzimidazole + proton + Nicotinate | cytosol | 2.4.2.21 | - | -
NP1_r: nucleotide phosphatase | proton + Nicotinate + alpha-D-Ribose 1-phosphate <-> Nicotinate D-ribonucleoside + hydrogenphosphate | cytosol | 2.4.2.1 | (SAG0145_RS216255 or SAG0145_RS216265) or (deoD [WP_000022113.1] or WP_000173383.1) | -
NT5C: Nicotinate D-Ribonucleotide Phosphohydrolase | Water + Nicotinate D-ribonucleotide -> Nicotinate D-ribonucleoside + hydrogenphosphate | cytosol | 3.1.3.-, 3.1.3.5 | SAG0145_RS220665 | -
NNDPR: Nicotinate-Nucleotide Diphosphorylase (Carboxylating) | 2 proton + 5-Phospho-alpha-D-ribose 1-diphosphate + quinolinate(2-) -> Carbon dioxide + Nicotinate D-ribonucleotide + Diphosphate | cytosol | 2.4.2.19 | SAG0145_RS218510 or WP_000770390.1 | -
NPR: NADH peroxidase | Hydrogen peroxide + proton + Nicotinamide adenine dinucleotide - reduced -> 2 Water + Nicotinamide adenine dinucleotide | cytosol | - | (SAG0145_RS215075 or SAG0145_RS216690) or (SAG0145_RS216690 or SAG0145_RS215075) | -

Genes: SAG0145_RS218550, SAG0145_RS216590, WP_001042263.1, QOR44_RS01680, SAG0145_RS216595, SAG0145_RS211540, SAG0145_RS212115, SAG0145_RS211480, SAG0145_RS218510, WP_000770390.1, SAG0145_RS216255, SAG0145_RS216265, deoD, WP_000173383.1, SAG0145_RS215075, SAG0145_RS216690, SAG0145_RS220665